One subsystem of AGORA2 Escherichia coli P0299917 8, a genome-scale metabolic model of Escherichia coli P0299917 8, version 2.01: 20 reactions and 15 genes.

- Maltose + maltotriose → D-glucose + Maltotetraose in the cytosol. Amylomaltase (maltotriose) (EC 2.4.1.25), encoded by ECP02999178_RS21805. MetaNetX MNXR94163.
- Maltose + hydrogenphosphate ⇌ beta D-Glucose 1-phosphate + D-glucose in the cytosol. Maltose phosphorylase (EC 2.4.1.8), encoded by ECP02999178_RS10730 and ECP02999178_RS10730. MetaNetX MNXR93724.
- hydrogenphosphate + Trehalose ⇌ beta D-Glucose 1-phosphate + D-glucose in the cytosol. alpha,alpha-Trehalose:orthophosphate beta-D-glucosyltransferase (EC 2.4.1.64), encoded by ECP02999178_RS10730 and ECP02999178_RS10730. MetaNetX MNXR93767.
- Maltose + Maltotetraose → D-glucose + maltopentaose in the cytosol. Amylomaltase (maltotetraose) (EC 2.4.1.25), encoded by ECP02999178_RS21805. MetaNetX MNXR94164.
- Maltose + maltopentaose → D-glucose + Maltohexaose in the cytosol. Amylomaltase (maltopentaose) (EC 2.4.1.25), encoded by ECP02999178_RS21805. MetaNetX MNXR94165.
- Maltose + Maltohexaose → D-glucose + maltoheptaose in the cytosol. Amylomaltase (maltohexaose) (EC 2.4.1.25), encoded by ECP02999178_RS21805. MetaNetX MNXR94166.
- maltoheptaose + hydrogenphosphate ⇌ D-Glucose 1-phosphate + Maltohexaose in the cytosol. Maltodextrin phosphorylase (maltoheptaose) (EC 2.4.1.1), encoded by ECP02999178_RS21810. MetaNetX MNXR39736.
- maltopentaose + hydrogenphosphate ⇌ D-Glucose 1-phosphate + Maltotetraose in the cytosol. Maltodextrin phosphorylase (maltopentaose) (EC 2.4.1.1), encoded by ECP02999178_RS21810. MetaNetX MNXR83380.
- Maltohexaose + hydrogenphosphate ⇌ D-Glucose 1-phosphate + maltopentaose in the cytosol. Maltodextrin phosphorylase (maltohexaose) (EC 2.4.1.1), encoded by ECP02999178_RS21810. MetaNetX MNXR39735.
- cellobiose + Water ⇌ 2 beta D-glucose in the cytosol. 1,4-beta-D-Glucan glucohydrolase, reversible (EC 3.2.1.21), encoded by ECP02999178_RS15340. MetaNetX MNXR14507.
- ADP alpha-D-glucoside(2-) → ADP + Glycogen + proton in the cytosol. glycogen synthase (ADPGlc) (EC 2.4.1.21), encoded by ECP02999178_RS21880. MetaNetX MNXR80378.
- Glycogen + hydrogenphosphate → D-Glucose 1-phosphate in the cytosol. glycogen phosphorylase, encoded by ECP02999178_RS21810 or ECP02999178_RS21875. MetaNetX MNXR93939.
- Water + Maltose → 2 D-glucose in the cytosol. Alpha-Glucosidase (EC 3.2.1.20), encoded by ECP02999178_RS05275. KEGG R00028; MetaNetX MNXR101350.
- Water + Maltose 6-phosphate → D-Glucose 6-phosphate + D-glucose in the cytosol. maltose-6-phosphate hydrolase (EC 3.2.1.122), encoded by ECP02999178_RS23430. MetaNetX MNXR93691.
- D-Glucose 6-phosphate + UDPglucose → proton + alpha,alpha-Trehalose 6-phosphate + UDP in the cytosol. alpha,alpha-trehalose-phosphate synthase (UDP-forming) (EC 2.4.1.15), encoded by ECP02999178_RS14110. MetaNetX MNXR69996.
- Water + alpha,alpha-Trehalose 6-phosphate → D-Glucose 6-phosphate + D-glucose in the cytosol. trehalose-6-phosphate hydrolase (EC 3.2.1.93), encoded by ECP02999178_RS26475. MetaNetX MNXR93690.
- Water + alpha,alpha-Trehalose 6-phosphate → hydrogenphosphate + Trehalose in the cytosol. trehalose-phosphatase (EC 3.1.3.12), encoded by ECP02999178_RS14115. MetaNetX MNXR5121.
- Water + Trehalose → 2 D-glucose in the cytosol. Alpha, Alpha-Trehalase (EC 3.2.1.28), encoded by ECP02999178_RS10090 or ECP02999178_RS22495. KEGG R06103; MetaNetX MNXR95163.
- Acetyl-CoA + Maltose ⇌ Acetyl-maltose + Coenzyme A in the cytosol. maltose O-acetyltransferase (EC 2.3.1.79), encoded by ECP02999178_RS05575. MetaNetX MNXR3392.
- Water + UDPglucose → D-Glucose 1-phosphate + 2 proton + UMP in the cytosol. UDPglucose Pyrophosphohydrolase (EC 3.6.1.45, 3.6.1.8, 3.6.1.9), encoded by ECP02999178_RS05685. KEGG R00287; MetaNetX MNXR105070.

Subsystem: Starch and sucrose metabolism